scoGEM: cholesterol degradation to androstenedione II (cholesterol dehydrogenase)
Organism: Streptomyces coelicolor A3(2)
1 reaction and 2 genes.
The model file names no subsystems; reactions are grouped by the subsystem or pathway that their identifiers have in BiGG, VMH, KEGG or MetaCyc, so a group may be only a fragment of its pathway.

- (25S)-3-oxocholest-4-en-26-oyl-CoA <=> (25R)-3-oxocholest-4-en-26-oyl-CoA in the cytoplasm. (25S)-3-oxocholest-4-en-26-oyl-CoA racemase (EC 5.1.99.4), encoded by SCO6785 or SCO6730. MetaNetX MNXR121061.

Genes: SCO6785, SCO6730